One subsystem of AGORA2 Mycoplasma pneumoniae M129, a genome-scale metabolic model of Mycoplasma pneumoniae M129, version 2.01: 8 reactions and 3 genes.
Reactions are grouped by the subsystem they have in other AGORA2 strains.

reaction | equation | compartment | EC | gene rule | PMID
2 dehydropantoate formaldehyde lyase 3 methyl 2 oxobutanoate forming | 2-Dehydropantoate <-> 3-methyl-2-oxobutanoate + formaldehyde | cytoplasm | - | - | -
acyl-carrier protein synthase | apoprotein + Coenzyme A -> acyl carrier protein + proton + adenosine 3,5-bismonophosphate(4-) | cytoplasm | 2.7.8.7 | MPN298 | -
2 dehydropantoate 2 reductase | 2-Dehydropantoate + proton + Nicotinamide adenine dinucleotide phosphate - reduced <-> Nicotinamide adenine dinucleotide phosphate + (R)-Pantoate | cytoplasm | 1.1.1.169 | - | -
Pantothenate Kinase | ATP + (R)-Pantothenate -> D-4-Phosphopantothenate + ADP + proton | cytoplasm | 2.7.1.33 | - | -
Phosphopantothenate-Cysteine Ligase | D-4-Phosphopantothenate + ATP + L-cysteine -> N-((R)-4-Phosphopantothenoyl)-L-cysteine + AMP + proton + Diphosphate | cytoplasm | 6.3.2.-, 6.3.2.5 | - | -
Phosphopantothenoylcysteine Decarboxylase | N-((R)-4-Phosphopantothenoyl)-L-cysteine + proton -> Carbon dioxide + Pantetheine 4-phosphate | cytoplasm | 4.1.1.36 | - | -
Phosphopantetheine Adenylyltransferase (Ec 2.7.7.3) | ATP + proton + Pantetheine 4-phosphate -> Dephospho-CoA + Diphosphate | cytoplasm | - | - | -
Dephospho Coenzyme A Kinase | ATP + Dephospho-CoA -> ADP + Coenzyme A + proton | cytoplasm | 2.7.1.24 | NP_110070.1 or MPN382 | -

Genes: MPN298, NP_110070.1, MPN382

Subsystem: CoA synthesis